EMBL GEMs Gemella haemolysans ATCC 10379: Transport, Inner Membrane
Organism: Gemella haemolysans ATCC 10379
50 reactions and 18 genes.
The model file names no subsystems; reactions are grouped by the subsystem or pathway that their identifiers have in BiGG, VMH, KEGG or MetaCyc, so a group may be only a fragment of its pathway.

1. 2-Acyl-sn-glycero-3-phosphatidate (n-C14:0) transporter via facilitated diffusion (periplasm) (2AGPA140tipp)
   2-tetradecanoyl-sn-glycerol 3-phosphate [periplasm] -> 2-tetradecanoyl-sn-glycerol 3-phosphate [cytosol]

2. 2-Acyl-sn-glycero-3-phosphatidate (n-C16:1) transporter via facilitated diffusion (periplasm) (2AGPA161tipp)
   2-hexadec-9-enoyl-sn-glycerol 3-phosphate [periplasm] -> 2-hexadec-9-enoyl-sn-glycerol 3-phosphate [cytosol]

3. 2-Acyl-sn-glycero-3-phosphatidate (n-C18:0) transporter via facilitated diffusion (periplasm) (2AGPA180tipp)
   2-octadecanoyl-sn-glycerol 3-phosphate [periplasm] -> 2-octadecanoyl-sn-glycerol 3-phosphate [cytosol]

4. 2-Acyl-sn-glycero-3-phosphatidate (n-C18:1) transporter via facilitated diffusion (periplasm) (2AGPA181tipp)
   2-octadec-11-enoyl-sn-glycerol 3-phosphate [periplasm] -> 2-octadec-11-enoyl-sn-glycerol 3-phosphate [cytosol]

5. 2-Acyl-sn-glycero-3-phosphoethanolamine (n-C12:0) transporter via facilitated diffusion (periplasm) (2AGPE120tipp)
   2-Acyl-sn-glycero-3-phosphoethanolamine (n-C12:0) [periplasm] -> 2-Acyl-sn-glycero-3-phosphoethanolamine (n-C12:0) [cytosol]

6. 2-Acyl-sn-glycero-3-phosphoethanolamine (n-C14:0) transporter via facilitated diffusion (periplasm) (2AGPE140tipp)
   2-Acyl-sn-glycero-3-phosphoethanolamine (n-C14:0) [periplasm] -> 2-Acyl-sn-glycero-3-phosphoethanolamine (n-C14:0) [cytosol]

7. 2-Acyl-sn-glycero-3-phosphoethanolamine (n-C14:1) transporter via facilitated diffusion (periplasm) (2AGPE141tipp)
   2-Acyl-sn-glycero-3-phosphoethanolamine (n-C14:1) [periplasm] -> 2-Acyl-sn-glycero-3-phosphoethanolamine (n-C14:1) [cytosol]

8. 2-Acyl-sn-glycero-3-phosphoethanolamine (n-C16:0) transporter via facilitated diffusion (periplasm) (2AGPE160tipp)
   2-Acyl-sn-glycero-3-phosphoethanolamine (n-C16:0) [periplasm] -> 2-Acyl-sn-glycero-3-phosphoethanolamine (n-C16:0) [cytosol]

9. 2-Acyl-sn-glycero-3-phosphoethanolamine (n-C18:0) transporter via facilitated diffusion (periplasm) (2AGPE180tipp)
   2-Acyl-sn-glycero-3-phosphoethanolamine (n-C18:0) [periplasm] -> 2-Acyl-sn-glycero-3-phosphoethanolamine (n-C18:0) [cytosol]

10. 2-Acyl-sn-glycero-3-phosphoethanolamine (n-C18:1) transporter via facilitated diffusion (periplasm) (2AGPE181tipp)
   2-Acyl-sn-glycero-3-phosphoethanolamine (n-C18:1) [periplasm] -> 2-Acyl-sn-glycero-3-phosphoethanolamine (n-C18:1) [cytosol]

11. D Glycerate 2 phosphate phosphate antiporter periplasm (2PGt6pp)
   Phosphate [cytosol] + D-Glycerate 2-phosphate [periplasm] -> D-Glycerate 2-phosphate [cytosol] + Phosphate [periplasm]
   Genes: F4V11_RS03600

12. 3 Phospho D glycerate phosphate antiporter periplasm (3PGt6pp)
   Phosphate [cytosol] + 3-Phospho-D-glycerate [periplasm] -> 3-Phospho-D-glycerate [cytosol] + Phosphate [periplasm]
   Genes: F4V11_RS03600

13. 4 hydroxyphenylacetate transport in via proton symport periplasm (4HOXPACt2pp)
   H+ [periplasm] + 4-Hydroxyphenylacetate [periplasm] -> H+ [cytosol] + 4-Hydroxyphenylacetate [cytosol]
   Genes: treR

14. L-arabinose transport via proton symport (periplasm) (ARBt2rpp)
   L-Arabinose [periplasm] + H+ [periplasm] <-> L-Arabinose [cytosol] + H+ [cytosol]
   Genes: F4V11_RS06845

15. Calcium transport via ABC system (periplasm) (CA2abcpp), EC 3.6.3.8
   ATP [cytosol] + H2O [cytosol] + Calcium [periplasm] -> ADP [cytosol] + Calcium [cytosol] + H+ [cytosol] + Phosphate [cytosol]
   Genes: F4V11_RS03540

16. L-carnitine outward transport (H+ antiport) (CRNt2rpp)
   L-Carnitine [periplasm] + H+ [periplasm] <-> L-Carnitine [cytosol] + H+ [cytosol]

17. L-cysteine export via ABC system (cytoplasm to periplasm) (CYSabc2pp), EC 3.6.3.21
   ATP [cytosol] + L-Cysteine [cytosol] + H2O [cytosol] -> ADP [cytosol] + H+ [cytosol] + Phosphate [cytosol] + L-Cysteine [periplasm]
   Genes: cydD and cydC

18. D-arabinose transport via proton antiport (periplasm) (DARBt3ipp)
   H+ [periplasm] + D Arabinose [cytosol] -> H+ [cytosol] + D Arabinose [periplasm]
   Genes: F4V11_RS02005

19. D-lactate transport via proton symport (periplasm) (D_LACt2pp)
   H+ [periplasm] + D-Lactate [periplasm] <-> H+ [cytosol] + D-Lactate [cytosol]
   Genes: F4V11_RS07795

20. Enterochelin transport2 via ABC system periplasm (FEENTER2tpp)
   ATP [cytosol] + Enterochelin [cytosol] + H2O [cytosol] -> ADP [cytosol] + H+ [cytosol] + Phosphate [cytosol] + Enterochelin [periplasm]
   Genes: F4V11_RS01775

21. Sn-glycerol-3-phosphoglycerol transport via ABC system (periplasm) (G3PGabcpp)
   ATP [cytosol] + H2O [cytosol] + Glycerophosphoglycerol [periplasm] -> ADP [cytosol] + Glycerophosphoglycerol [cytosol] + H+ [cytosol] + Phosphate [cytosol]

22. D-gluconate transport via proton symport, reversible (periplasm) (GLCNt2rpp)
   D-Gluconate [periplasm] + H+ [periplasm] <-> D-Gluconate [cytosol] + H+ [cytosol]

23. L-glutamate transport via proton symport, reversible (periplasm) (GLUt2rpp)
   L-Glutamate [periplasm] + H+ [periplasm] <-> L-Glutamate [cytosol] + H+ [cytosol]

24. Na+/glutamate symport (periplasm) (GLUt4pp)
   L-Glutamate [periplasm] + Sodium [periplasm] -> L-Glutamate [cytosol] + Sodium [cytosol]
   Genes: gltS

25. Glycerol-3-phosphate : phosphate antiporter (periplasm) (GLYC3Pt6pp)
   Phosphate [cytosol] + Glycerol 3-phosphate [periplasm] -> Glycerol 3-phosphate [cytosol] + Phosphate [periplasm]
   Genes: pgtP

26. Glycolate transport via proton symport, reversible (periplasm) (GLYCLTt2rpp)
   Glycolate [periplasm] + H+ [periplasm] <-> Glycolate [cytosol] + H+ [cytosol]
   Genes: F4V11_RS07795

27. H2O transport via diffusion (periplasm) (H2Otpp)
   H2O [periplasm] <-> H2O [cytosol]
   Genes: none (spontaneous)

28. L-lactate reversible transport via proton symport (periplasm) (L_LACt2rpp)
   H+ [periplasm] + L-Lactate [periplasm] <-> H+ [cytosol] + L-Lactate [cytosol]
   Genes: F4V11_RS07795

29. Nicotinic acid uptake (periplasm) (NACtpp)
   Nicotinate [periplasm] -> Nicotinate [cytosol]

30. Phosphatidate transport via ABC system (n-C12:0, periplasm) (PA120abcpp)
   ATP [cytosol] + H2O [cytosol] + 1,2-didodecanoyl-sn-glycerol 3-phosphate [cytosol] -> ADP [cytosol] + H+ [cytosol] + Phosphate [cytosol] + 1,2-didodecanoyl-sn-glycerol 3-phosphate [periplasm]
   Genes: F4V11_RS02730 or F4V11_RS02735

31. Phosphatidate transport via ABC system (n-C14:0, periplasm) (PA140abcpp)
   ATP [cytosol] + H2O [cytosol] + 1,2-ditetradecanoyl-sn-glycerol 3-phosphate [cytosol] -> ADP [cytosol] + H+ [cytosol] + Phosphate [cytosol] + 1,2-ditetradecanoyl-sn-glycerol 3-phosphate [periplasm]
   Genes: F4V11_RS02730 or F4V11_RS02735

32. Phosphatidate transport via ABC system (n-C16:1, periplasm) (PA161abcpp)
   ATP [cytosol] + H2O [cytosol] + 1,2-dihexadec-9-enoyl-sn-glycerol 3-phosphate [cytosol] -> ADP [cytosol] + H+ [cytosol] + Phosphate [cytosol] + 1,2-dihexadec-9-enoyl-sn-glycerol 3-phosphate [periplasm]
   Genes: F4V11_RS02730 or F4V11_RS02735

33. Phosphatidate transport via ABC system (n-C18:0, periplasm) (PA180abcpp)
   ATP [cytosol] + H2O [cytosol] + 1,2-dioctadecanoyl-sn-glycerol 3-phosphate [cytosol] -> ADP [cytosol] + H+ [cytosol] + Phosphate [cytosol] + 1,2-dioctadecanoyl-sn-glycerol 3-phosphate [periplasm]
   Genes: F4V11_RS02730 or F4V11_RS02735

34. Phosphatidate transport via ABC system (n-C18:1, periplasm) (PA181abcpp)
   ATP [cytosol] + H2O [cytosol] + 1,2-dioctadec-11-enoyl-sn-glycerol 3-phosphate [cytosol] -> ADP [cytosol] + H+ [cytosol] + Phosphate [cytosol] + 1,2-dioctadec-11-enoyl-sn-glycerol 3-phosphate [periplasm]
   Genes: F4V11_RS02730 or F4V11_RS02735

35. Phosphatidylethanolamine transport via ABC system (n-C12:0, periplasm) (PE120abcpp)
   ATP [cytosol] + H2O [cytosol] + Phosphatidylethanolamine (didodecanoyl, n-C12:0) [cytosol] -> ADP [cytosol] + H+ [cytosol] + Phosphate [cytosol] + Phosphatidylethanolamine (didodecanoyl, n-C12:0) [periplasm]
   Genes: F4V11_RS02730 or F4V11_RS02735

36. Phosphatidylethanolamine transport via ABC system (n-C14:0, periplasm) (PE140abcpp)
   ATP [cytosol] + H2O [cytosol] + Phosphatidylethanolamine (ditetradecanoyl, n-C14:0) [cytosol] -> ADP [cytosol] + H+ [cytosol] + Phosphate [cytosol] + Phosphatidylethanolamine (ditetradecanoyl, n-C14:0) [periplasm]
   Genes: F4V11_RS02730 or F4V11_RS02735

37. Phosphatidylethanolamine transport via ABC system (n-C14:1, periplasm) (PE141abcpp)
   ATP [cytosol] + H2O [cytosol] + Phosphatidylethanolamine (ditetradec-7-enoyl, n-C14:1) [cytosol] -> ADP [cytosol] + H+ [cytosol] + Phosphate [cytosol] + Phosphatidylethanolamine (ditetradec-7-enoyl, n-C14:1) [periplasm]
   Genes: F4V11_RS02730 or F4V11_RS02735

38. Phosphatidylethanolamine transport via ABC system (n-C16:0, periplasm) (PE160abcpp)
   ATP [cytosol] + H2O [cytosol] + Phosphatidylethanolamine (dihexadecanoyl, n-C16:0) [cytosol] -> ADP [cytosol] + H+ [cytosol] + Phosphate [cytosol] + Phosphatidylethanolamine (dihexadecanoyl, n-C16:0) [periplasm]
   Genes: F4V11_RS02730 or F4V11_RS02735

39. Phosphatidylethanolamine transport via ABC system (n-C18:0, periplasm) (PE180abcpp)
   ATP [cytosol] + H2O [cytosol] + Phosphatidylethanolamine (dioctadecanoyl, n-C18:0) [cytosol] -> ADP [cytosol] + H+ [cytosol] + Phosphate [cytosol] + Phosphatidylethanolamine (dioctadecanoyl, n-C18:0) [periplasm]
   Genes: F4V11_RS02730 or F4V11_RS02735

40. Phosphatidylethanolamine transport via ABC system (n-C18:1, periplasm) (PE181abcpp)
   ATP [cytosol] + H2O [cytosol] + Phosphatidylethanolamine (dioctadec-11-enoyl, n-C18:1) [cytosol] -> ADP [cytosol] + H+ [cytosol] + Phosphate [cytosol] + Phosphatidylethanolamine (dioctadec-11-enoyl, n-C18:1) [periplasm]
   Genes: F4V11_RS02730 or F4V11_RS02735

41. Phosphoenolpyruvate phosphate antiporter periplasm (PEPt6pp)
   Phosphate [cytosol] + Phosphoenolpyruvate [periplasm] -> Phosphoenolpyruvate [cytosol] + Phosphate [periplasm]
   Genes: F4V11_RS03600

42. Phosphatidylglycerol transport via ABC system (n-C14:1, periplasm) (PG141abcpp)
   ATP [cytosol] + H2O [cytosol] + Phosphatidylglycerol (ditetradec-7-enoyl, n-C14:1) [cytosol] -> ADP [cytosol] + H+ [cytosol] + Phosphate [cytosol] + Phosphatidylglycerol (ditetradec-7-enoyl, n-C14:1) [periplasm]
   Genes: F4V11_RS02730 or F4V11_RS02735

43. Pantothenate sodium symporter (periplasm) (PNTOt4pp)
   Sodium [periplasm] + (R)-Pantothenate [periplasm] -> Sodium [cytosol] + (R)-Pantothenate [cytosol]
   Genes: panF

44. Putrescine transport via ABC system (periplasm) (PTRCabcpp), EC 3.6.3.31
   ATP [cytosol] + H2O [cytosol] + Putrescine [periplasm] -> ADP [cytosol] + H+ [cytosol] + Phosphate [cytosol] + Putrescine [cytosol]
   Genes: F4V11_RS06970

45. D-ribose transport via ABC system (periplasm) (RIBabcpp), EC 3.6.3.17
   ATP [cytosol] + H2O [cytosol] + D-Ribose [periplasm] -> ADP [cytosol] + H+ [cytosol] + Phosphate [cytosol] + D-Ribose [cytosol]
   Genes: F4V11_RS06195

46. Salmochelin S4 transport via ABC system periplasm (SALCHS4abcpp)
   ATP [cytosol] + H2O [cytosol] + Salmochelin-S4 [cytosol] -> ADP [cytosol] + H+ [cytosol] + Phosphate [cytosol] + Salmochelin-S4 [periplasm]
   Genes: F4V11_RS01775

47. L-serine via sodium symport (periplasm) (SERt4pp)
   Sodium [periplasm] + L-Serine [periplasm] -> Sodium [cytosol] + L-Serine [cytosol]
   Genes: F4V11_RS03720

48. L-threonine  via sodium symport (periplasm) (THRt4pp)
   Sodium [periplasm] + L-Threonine [periplasm] -> Sodium [cytosol] + L-Threonine [cytosol]
   Genes: F4V11_RS03720

49. Glutathione export via ABC system (cytoplasm to periplasm) (GTHRDabc2pp)
   ATP [cytosol] + Reduced glutathione [cytosol] + H2O [cytosol] -> ADP [cytosol] + H+ [cytosol] + Phosphate [cytosol] + Reduced glutathione [periplasm]
   Genes: F4V11_RS00705 or (cydD and cydC)

50. Reduced glutathione via ABC system (periplasm) (GTHRDabcpp)
   ATP [cytosol] + H2O [cytosol] + Reduced glutathione [periplasm] -> ADP [cytosol] + Reduced glutathione [cytosol] + H+ [cytosol] + Phosphate [cytosol]